NAD metabolism in Salmonella enterica subsp enterica serovar Enteritidis str CDC 2010K 0895
Subsystem of AGORA2 Salmonella enterica subsp enterica serovar Enteritidis str CDC 2010K 0895, a genome-scale metabolic model of Salmonella enterica subsp enterica serovar Enteritidis str CDC 2010K 0895, version 2.01. It holds 18 reactions and 17 genes.

reaction | equation | compartment | EC | gene rule | PMID
L-aspartate oxidase | L-aspartate + H2O + O2 -> Hydrogen peroxide + Ammonium + Oxaloacetate | cytosol | 1.4.3.16 | SEEE0895_RS41860 | -
L-aspartate oxidase | L-aspartate + Fumarate -> H+ + Iminoaspartate + Succinate | cytosol | 1.4.3.16 | - | -
quinolinate synthase | Dihydroxyacetone phosphate + Iminoaspartate -> 2 H2O + phosphate + quinolinate(2-) | cytosol | 4.1.99.- | 885384.3.1861.peg | -
Nicotinate-Nucleotide Diphosphorylase (Carboxylating) | 2 H+ + 5-Phospho-alpha-D-ribose 1-diphosphate + quinolinate(2-) -> CO2 + Nicotinate D-ribonucleotide + Diphosphate | cytosol | 2.4.2.19 | 885384.3.457.peg | -
Nicotinate-Nucleotide Adenylyltransferase | ATP + H+ + Nicotinate D-ribonucleotide -> Deamino-NAD+ + Diphosphate | cytosol | 2.7.7.1, 2.7.7.18 | 885384.3.1610.peg | -
NAD synthase (nh3) | ATP + Deamino-NAD+ + Ammonium -> AMP + H+ + NAD+ + Diphosphate | cytosol | 6.3.1.5, 6.3.5.1 | 885384.3.4575.peg | -
Nicotinate-nucleotide dimethylbenzimidazole phosphoribosyltransferase | 5,6-Dimethylbenzimidazole + Nicotinate D-ribonucleotide -> N1-(5-Phospho-alpha-D-ribosyl)-5,6-dimethylbenzimidazole + H+ + Nicotinate | cytosol | 2.4.2.21 | SEEE0895_RS38995 | -
NAPRTase | H+ + Nicotinate + 5-Phospho-alpha-D-ribose 1-diphosphate -> Nicotinate D-ribonucleotide + Diphosphate | cytosol | 2.4.2.11 | SEEE0895_RS40400 | -
Nicotinate D-Ribonucleotide Phosphohydrolase | H2O + Nicotinate D-ribonucleotide -> Nicotinate D-ribonucleoside + phosphate | cytosol | 3.1.3.-, 3.1.3.5 | SEEE0895_RS25180 or SEEE0895_RS39580 | -
nucleotide phosphatase | H+ + Nicotinate + alpha-D-Ribose 1-phosphate <-> Nicotinate D-ribonucleoside + phosphate | cytosol | 2.4.2.1 | SEEE0895_RS25470 | -
L-aspartate oxidase | L-aspartate + O2 -> Hydrogen peroxide + H+ + Iminoaspartate | cytosol | 1.4.3.16 | 885384.3.3802.peg | -
NAD Kinase | ATP + NAD+ -> ADP + H+ + NADP+ | cytosol | 2.7.1.23 | SEEE0895_RS34055 | -
NAD kinase (dTTP) | dTTP + NAD+ -> dTDP + H+ + NADP+ | cytosol | 2.7.1.23 | SEEE0895_RS34055 | -
nicotinamide-nucleotide adenylyltransferase | ATP + H+ + NMN -> NAD+ + Diphosphate | cytosol | 2.7.7.1, 2.7.7.18 | SEEE0895_RS25440 | -
NMN phosphatase | ADP + H+ + NMN -> ATP + N-Ribosylnicotinamide | cytosol | 3.1.3.2 | SEEE0895_RS25440 | -
Purine-Nucleoside Phosphorylase | phosphate + N-Ribosylnicotinamide <-> H+ + Nicotinamide + alpha-D-Ribose 1-phosphate | cytosol | 2.4.2.-, 2.4.2.1 | SEEE0895_RS25470 | -
nicotinamidase | H2O + Nicotinamide -> Nicotinate + Ammonium | cytosol | 3.5.1.19 | SEEE0895_RS45580 | -
NAD(P) transhydrogenase (B-specific) | NAD+ + NADPH <-> NADH + NADP+ | cytosol | 1.6.1.1 | SEEE0895_RS39465 or SEEE0895_RS44690 or SEEE0895_RS44685 | -